AGORA2 Staphylococcus aureus PM1: genome-scale metabolic model of Staphylococcus aureus PM1 (version 2.01)
AGORA2 reconstructs the metabolism of human-associated microbes: drafts from KBase/ModelSEED refined with the DEMETER pipeline (Heinken et al. 2023, PMID 36658342).

The model has 1412 reactions, 1176 metabolites and 845 genes. Metabolites by compartment: cytosol 1009, extracellular space 167.

Subsystems (reactions, genes):
- Transport, extracellular: 191, 151
- Exchange/demand reaction: 184, 113
- Glycerophospholipid metabolism: 161, 23
- Fatty acid synthesis: 124, 11
- Cell wall biosynthesis: 74, 31
- Nucleotide interconversion: 68, 32
- Valine, leucine, and isoleucine metabolism: 33, 26
- Glycolysis/gluconeogenesis: 32, 31
- Ubiquinone and other terpenoid-quinone biosynthesis: 24, 9
- Arginine and proline metabolism: 24, 25
- Folate metabolism: 24, 18
- Pyrimidine synthesis: 23, 14
- Citric acid cycle: 22, 23
- Pyruvate metabolism: 22, 26
- Glycine, serine, alanine, and threonine metabolism: 22, 24
- Pentose phosphate pathway: 20, 19
- Methionine and cysteine metabolism: 19, 22
- Peptide metabolism: 18, 3
- Histidine metabolism: 17, 16
- Reactions with no subsystem: 15, 21
- Vitamin B2 metabolism: 14, 13
- Aminosugar metabolism: 13, 16
- Vitamin B12 metabolism: 11, 3
- CoA synthesis: 11, 10
- Purine synthesis: 11, 12
- Phenylalanine metabolism: 11, 12
- Purine catabolism: 10, 10
- Heme synthesis: 10, 10
- Pyrimidine catabolism: 10, 4
- NAD metabolism: 10, 9
- Galactose metabolism: 9, 8
- Tryptophan metabolism: 9, 14
- Fatty acid oxidation: 9, 8
- Thiamine metabolism: 9, 10
- Lysine metabolism: 8, 10
- Alanine and aspartate metabolism: 8, 8
- Drug metabolism: 7, 4
- Glutamate metabolism: 7, 8
- Terpenoid backbone biosynthesis: 7, 5
- Glyoxylate and dicarboxylate metabolism: 7, 8
- Glutathione metabolism: 6, 4
- Urea cycle: 6, 7
- Cholesterol metabolism: 6, 5
- Fructose and mannose metabolism: 6, 6
- Propanoate metabolism: 5, 7
- Butanoate metabolism: 5, 5
- Biotin metabolism: 5, 6
- Squalene and cholesterol synthesis: 5, 6
- Starch and sucrose metabolism: 5, 4
- Unassigned: 5, 4
- Vitamin B6 metabolism: 4, 6
- Beta-alanine metabolism: 4, 3
- Nucleotide salvage pathway: 4, 4
- Pentose and glucuronate interconversions: 3, 3
- Tetrahydrobiopterin metabolism: 3, 2
- Naphthalene degradation: 3, 1
- Inositol phosphate metabolism: 3, 1
- Tyrosine metabolism: 3, 5
- ROS detoxification: 3, 8
- Polycyclic aromatic hydrocarbon degradation: 2, 1
- Aminobenzoate degradation: 2, 2
- Methane metabolism: 2, 2
- Oxidative phosphorylation: 2, 5
- tRNA Charging: 2, 2
- Nitrogen metabolism: 2, 1
- Sulfur metabolism: 2, 4
- Benzoate degradation: 1, 1
- Miscellaneous: 1, 0
- Selenoamino acid metabolism: 1, 1
- Biosynthesis of siderophore group nonribosomal peptides: 1, 1
- Lipoate metabolism: 1, 2
- Others: 1, 1